dTDP-L-daunosamine biosynthesis in an organism or community that the file does not name
Subsystem of TRUNC_100 (petemeng/metagenomics-best-practices), a genome-scale metabolic model of an organism or community that the file does not name. It holds 3 reactions and 3 genes.

1. dTTP:alpha-D-glucose-1-phosphate thymidylyltransferase (rxn01675_c0), EC 2.7.7.24
   Glucose-1-phosphate + TTP ⇌ PPi + dTDPglucose  (cytosol)
   Genes: TRUNC_100__k141_21507_33

2. dTDPglucose 4,6-hydro-lyase (rxn01997_c0), EC 4.2.1.46
   dTDPglucose → H2O + dTDP-4-oxo-6-deoxy-D-glucose  (cytosol)
   Genes: TRUNC_100__k141_21924_17

3. dTDP-4-dehydro-6-deoxy-D-glucose 3,5-epimerase (rxn02000_c0), EC 5.1.3.13
   dTDP-4-oxo-6-deoxy-D-glucose ⇌ dTDP-4-oxo-L-rhamnose  (cytosol)
   Genes: TRUNC_100__k141_21507_32